No description (dengxiao01/model_contorl), a genome-scale metabolic model of Thermosynechococcus vestitus BP-1: subsystems with one or two reactions
The model file names no subsystems; reactions are grouped by the subsystem or pathway that their identifiers have in BiGG, VMH, KEGG or MetaCyc, so a group may be only a fragment of its pathway.

Glutamate metabolism
1. mnxr100030, EC 1.4.1.13, 1.4.1.14, 1.4.7.1, 2.4.2.14, 3.5.1.2, 3.5.1.38, 4.3.3.6, 6.3.4.2, 6.3.5.2, 6.3.5.4, 6.3.5.5, 6.3.5.7
   L-glutamine + H2O ⇌ NH4(+) + L-glutamate  (generic compartment 1)
   Genes: hisH;tlr1536 or purQ;tlr2187

Nitrogen metabolism
1. mnxr100482, EC 4.2.1.1
   CO2 + H2O ⇌ H(+) + hydrogencarbonate  (generic compartment 1)
   Genes: ccmM;tll0944

Threonine and Lysine Metabolism
1. mnxr100737, EC 2.7.1.39
   O-phospho-L-homoserine + H(+) + ADP ⇌ L-homoserine + ATP  (generic compartment 1)
   Genes: thrB;tlr1765
2. mnxr97143, EC 5.1.1.7
   meso-2,6-diaminoheptanedioate ⇌ (2S,6S)-2,6-diaminoheptanedioate  (generic compartment 1)
   Genes: dapF;tll2294

Amino acid metabolism: Proline and Arginine metabolism
1. mnxr102221, EC 2.3.1.35
   N-acetyl-L-glutamate + L-ornithine ⇌ L-glutamate + N(2)-acetyl-L-ornithine  (generic compartment 1)
   Genes: argJ;tll1911
2. mnxr95388, EC 2.6.1.11
   N-acetyl-L-glutamate 5-semialdehyde + L-glutamate ⇌ 2-oxoglutarate + N(2)-acetyl-L-ornithine  (generic compartment 1)
   Genes: argD;tlr1328

Glycolysis/Gluconeogenesis/Entner-Doudoroff pathway
1. mnxr102547, EC 5.4.2.1, 5.4.2.11, 5.4.2.12
   (2R)-2-phosphoglycerate ⇌ (2R)-3-phosphoglycerate  (generic compartment 1)
   Genes: gpmI;tlr0151

Phenylalanine, tyrosine and tryptophan biosynthesis
1. mnxr103156, EC 5.3.1.24
   1-(2-carboxyphenylamino)-1-deoxy-D-ribulose 5-phosphate ⇌ N-(5-phospho-beta-D-ribosyl)anthranilate  (generic compartment 1)
   Genes: trpF;tll2272
2. mnxr103226, EC 2.5.1.19
   3-phosphoshikimate + phosphoenolpyruvate ⇌ 5-O-(1-carboxyvinyl)-3-phosphoshikimate + phosphate  (generic compartment 1)
   Genes: aroA;tlr0343

Tetrahydrobiopterin
1. mnxr104802, EC 4.2.1.96
   (4aS,6R)-4a-hydroxy-L-erythro-5,6,7,8-tetrahydrobiopterin ⇌ (6R)-L-erythro-6,7-dihydrobiopterin + H2O  (generic compartment 1)
   Genes: tsl1825

UREA CYCLE
1. mnxr105153, EC 3.5.1.5
   urea + 2 H(+) + H2O ⇌ CO2 + 2 NH4(+)  (generic compartment 1)
   Genes: ureC;tlr0005 or ureB;tll0330 or ureA;tlr0981

Cofactor biosynthesis: Thiamine (B1)
1. mnxr108194, EC 4.1.99.17
   (S)-S-adenosyl-L-methionine + 5-amino-1-(5-phospho-beta-D-ribosyl)imidazole ⇌ 5'-deoxyadenosine + 4-amino-2-methyl-5-(phosphooxymethyl)pyrimidine + 3 H(+) + formate + CO + L-methionine  (generic compartment 1)
   Genes: thiC;tlr0334

Lysine biosynthesis
1. mnxr108727, EC 1.17.1.8
   NADH + (2S,4S)-4-hydroxy-2,3,4,5-tetrahydrodipicolinate + H(+) ⇌ (S)-2,3,4,5-tetrahydrodipicolinate + NAD(+) + H2O  (generic compartment 1)
   Genes: dapB;tll1987
2. mnxr147821, EC 6.3.2.13
   UDP-N-acetyl-alpha-D-muramoyl-L-alanyl-gamma-D-glutamyl-meso-2,6-diaminoheptanedioate + H(+) + ADP + phosphate ⇌ ATP + meso-2,6-diaminoheptanedioate + UDP-N-acetyl-alpha-D-muramoyl-L-alanyl-D-glutamate  (generic compartment 1)
   Genes: murE;tlr1239

phylloquinol biosynthesis
1. mnxr109275, EC 2.1.1.329
   (S)-S-adenosyl-L-methionine + demethylphylloquinol ⇌ S-adenosyl-L-homocysteine + phylloquinol + H(+)  (generic compartment 1)
   Genes: menG;tll2373

Methane metabolism
1. mnxr109837, EC 3.1.3.71
   (2R)-O-phospho-3-sulfolactate + H2O ⇌ (R)-3-sulfolactate + phosphate  (generic compartment 1)
   Genes: comB;tll0403

superpathway of pyridoxal 5'-phosphate biosynthesis and salvage
1. mnxr109874, EC 1.1.1.262
   NADH + 3-amino-2-oxopropyl phosphate + CO2 ⇌ 4-(phosphooxy)-L-threonine + NAD(+)  (generic compartment 1)
   Genes: pdxA;tll2045

Vitamin B6 metabolism
1. mnxr109875, EC 2.6.99.2
   3-amino-2-oxopropyl phosphate + 1-deoxy-D-xylulose 5-phosphate ⇌ H(+) + pyridoxine 5'-phosphate + phosphate + 2 H2O  (generic compartment 1)
   Genes: pdxJ;tlr0838

NADH repair (prokaryotes)
1. mnxr113625, EC 4.2.1.-, 4.2.1.136
   NADH + H(+) + AMP + phosphate ⇌ (6S)-NADHX + ADP  (generic compartment 1)
   Genes: nnr;tll2395

NADPH repair (prokaryotes)
1. mnxr113626, EC 4.2.1.-, 4.2.1.136
   H(+) + AMP + NADPH + phosphate ⇌ (6S)-NADPHX + ADP  (generic compartment 1)
   Genes: nnr;tll2395
2. mnxr113638, EC 5.1.99.-, 5.1.99.6
   (6S)-NADPHX ⇌ (6R)-NADPHX  (generic compartment 1)
   Genes: nnr;tll2395

NADH repair
1. mnxr113637, EC 5.1.99.-, 5.1.99.6
   (6S)-NADHX ⇌ (6R)-NADHX  (generic compartment 1)
   Genes: nnr;tll2395

Thiamine metabolism
1. mnxr114031, EC 2.5.1.3
   4-amino-2-methyl-5-(diphosphooxymethyl)pyrimidine + 2 H(+) + 2-(2-carboxy-4-methylthiazol-5-yl)ethyl phosphate ⇌ diphosphate + CO2 + thiamine phosphate  (generic compartment 1)
   Genes: thiE;tlr1947
2. mnxr153417, EC 2.2.1.7
   CO2 + 1-deoxy-D-xylulose 5-phosphate ⇌ H(+) + pyruvate + D-glyceraldehyde 3-phosphate  (generic compartment 1)
   Genes: dxs;tll0623

thiamine diphosphate biosynthesis I (E. coli)
1. mnxr114610, EC 2.5.1.3
   4-amino-2-methyl-5-(diphosphooxymethyl)pyrimidine + 2 H(+) + 2-[(2R,5Z)-2-carboxy-4-methylthiazol-5(2H)-ylidene]ethyl phosphate ⇌ diphosphate + CO2 + thiamine phosphate  (generic compartment 1)
   Genes: thiE;tlr1947

Pyruvate metabolism/TCA Reactions
1. mnxr116110, EC 4.1.1.31
   oxaloacetate + phosphate ⇌ hydrogencarbonate + phosphoenolpyruvate  (generic compartment 1)
   Genes: ppc;tll1912

CDP-diacylglycerol biosynthesis III
1. mnxr122885, EC 2.3.1.275
   an acyl phosphate + sn-glycerol 3-phosphate ⇌ a 1-acyl-sn-glycero-3-phosphate + phosphate  (generic compartment 1)
   Genes: plsY;tll1107

anhydromuropeptides recycling II
1. mnxr126222, EC 2.7.1.170
   N-acetyl-beta-D-muramate 6-phosphate + H(+) + ADP ⇌ 1,6-anhydro-N-acetyl-beta-muramate + ATP + H2O  (generic compartment 1)
   Genes: anmK;tll2396

Oxidative Phosphorylation
1. mnxr145285, EC 3.1.3.1, 3.1.3.2, 3.6.1.1, 3.6.2.1
   diphosphate + H2O ⇌ H(+) + 2 phosphate  (generic compartment 1)
   Genes: ppa;tll1883

Calvin-Benson-Bassham cycle
1. mnxr146354, EC 5.3.1.6, 5.3.1.9
   D-ribulose 5-phosphate ⇌ aldehydo-D-ribose 5-phosphate  (generic compartment 1)
   Genes: rpiA;tll1273

Glycine, serine and threonine metabolism
1. mnxr146414, EC 4.2.1.20
   (1S,2R)-1-C-(indol-3-yl)glycerol 3-phosphate + L-serine ⇌ D-glyceraldehyde 3-phosphate + L-tryptophan + H2O  (generic compartment 1)
   Genes: trpA;tll0439 or trpB;tll2475

D-Glutamine and D-glutamate metabolism
1. mnxr146663, EC 6.3.2.9
   H(+) + ADP + UDP-N-acetyl-alpha-D-muramoyl-L-alanyl-D-glutamate + phosphate ⇌ D-glutamate + ATP + UDP-N-acetyl-alpha-D-muramoyl-L-alanine  (generic compartment 1)
   Genes: murD;tll0073

superpathway of adenosylcobalamin salvage from cobinamide I
1. mnxr151023, EC 2.7.8.26
   adenosylcob(III)inamide-GDP + alpha-ribazole 5'-phosphate ⇌ GMP + H(+) + adenosylcob(III)alamin 5'-phosphate  (generic compartment 1)
   Genes: cobS;tll1337

Amino sugar and nucleotide sugar metabolism
1. mnxr151354, EC 4.2.1.126
   N-acetyl-beta-D-muramate 6-phosphate + H2O ⇌ N-acetyl-alpha-D-glucosamine 6-phosphate + (R)-lactate  (generic compartment 1)
   Genes: murQ;tlr1171

Biomass and maintenance functions
1. mnxr153054, EC 2.3.1.193, 2.7.1.1, 2.7.1.2, 2.7.11.24, 3.1.3.1, 3.1.3.2, 3.1.3.29, 3.4.21.53, 3.6.1.-, 3.6.1.15, 3.6.1.3, 3.6.1.5, 3.6.1.8, 3.6.2.1, 3.6.3.1, 3.6.3.10, 3.6.3.11, 3.6.3.12, 3.6.3.14, 3.6.3.15, 3.6.3.16, 3.6.3.17, 3.6.3.18, 3.6.3.19, 3.6.3.2, 3.6.3.20, 3.6.3.21, 3.6.3.22, 3.6.3.23, 3.6.3.24, 3.6.3.25, 3.6.3.26, 3.6.3.27, 3.6.3.28, 3.6.3.29, 3.6.3.3, 3.6.3.30, 3.6.3.31, 3.6.3.32, 3.6.3.33, 3.6.3.34, 3.6.3.35, 3.6.3.36, 3.6.3.37, 3.6.3.38, 3.6.3.39, 3.6.3.4, 3.6.3.40, 3.6.3.41, 3.6.3.42, 3.6.3.43, 3.6.3.44, 3.6.3.46, 3.6.3.47, 3.6.3.48, 3.6.3.49, 3.6.3.5, 3.6.3.50, 3.6.3.51, 3.6.3.52, 3.6.3.53, 3.6.3.54, 3.6.3.55, 3.6.3.6, 3.6.3.7, 3.6.3.8, 3.6.3.9, 3.6.4.1, 3.6.4.10, 3.6.4.11, 3.6.4.12, 3.6.4.13, 3.6.4.2, 3.6.4.3, 3.6.4.4, 3.6.4.5, 3.6.4.6, 3.6.4.7, 3.6.4.8, 3.6.4.9, 5.6.1.1, 5.6.1.7, 5.6.1.8, 7.1.2.1, 7.1.2.2, 7.6.2.1, 7.6.2.2
   H(+) + ADP + phosphate ⇌ ATP + H2O  (generic compartment 1)
   Genes: ruvA;tlr0532 or ruvB;tll2253

Porphyrin and chlorophyll metabolism
1. mnxr153236, EC 2.1.1.195
   (S)-S-adenosyl-L-methionine + Co-precorrin-5B ⇌ S-adenosyl-L-homocysteine + Co-precorrin-6A  (generic compartment 1)
   Genes: cbiD;tlr0767

factor 420 biosynthesis
1. mnxr170448, EC 2.5.1.147
   (S)-S-adenosyl-L-methionine + 5-amino-6-(D-ribitylamino)uracil + L-tyrosine ⇌ 5'-deoxyadenosine + 5-amino-5-(4-hydroxybenzyl)-6-(D-ribitylimino)-5,6-dihydrouracil + 2-iminoacetate + H(+) + L-methionine  (generic compartment 1)
   Genes: cofH;tlr1597
2. mnxr192465, EC 4.3.1.32
   (S)-S-adenosyl-L-methionine + 5-amino-5-(4-hydroxybenzyl)-6-(D-ribitylimino)-5,6-dihydrouracil ⇌ 5'-deoxyadenosine + 7,8-didemethyl-8-hydroxy-5-deazariboflavin + H(+) + NH4(+) + L-methionine  (generic compartment 1)
   Genes: cofG;tll1515

Pantothenate and CoA biosynthesis
1. mnxr173045, EC 1.1.1.383, 1.1.1.86
   (2S)-2-acetolactate + H(+) + NADPH ⇌ NADP(+) + (2R)-2,3-dihydroxy-3-methylbutanoate  (generic compartment 1)
   Genes: ilvC;tll2254

Glycine and Serine Metabolism
1. mnxr188117, EC 2.1.2.1
   (6R)-5,10-methylene-5,6,7,8-tetrahydrofolate + glycine + H2O ⇌ (6S)-5,6,7,8-tetrahydrofolate + L-serine  (generic compartment 1)
   Genes: glyA;tlr2127

Folate Metabolism
1. mnxr188454, EC 1.5.1.15, 3.5.4.9
   (6S)-10-formyltetrahydrofolate + H(+) ⇌ 5,10-methenyltetrahydrofolate + H2O  (generic compartment 1)
   Genes: folD;tll0021
2. mnxr188456, EC 1.5.1.15, 1.5.1.5
   (6R)-5,10-methylene-5,6,7,8-tetrahydrofolate + NADP(+) ⇌ 5,10-methenyltetrahydrofolate + NADPH  (generic compartment 1)
   Genes: folD;tll0021

Pyruvate metabolism
1. mnxr190571, EC 6.2.1.1, 6.2.1.17
   acetyl-CoA + diphosphate + AMP ⇌ acetate + ATP + CoA  (generic compartment 1)
   Genes: acsA;tll0887
2. mnxr95269, EC 2.7.2.1, 2.7.2.15, 2.7.2.2
   acetate + ATP ⇌ acetyl phosphate + ADP  (generic compartment 1)
   Genes: ackA;tlr2340

Cofactor and Prosthetic Group Biosynthesis, Pantothenate and CoA Biosynthesis
1. mnxr190696, EC 2.7.7.3
   3'-dephospho-CoA + diphosphate ⇌ H(+) + (R)-4'-phosphopantetheine + ATP  (generic compartment 1)
   Genes: coaD;tlr1165

Glyoxylate and dicarboxylate metabolism
1. mnxr191183, EC 4.1.1.-, 4.1.1.39
   D-ribulose 1,5-bisphosphate + O2 ⇌ 2 H(+) + 2-phosphoglycolate + (2R)-3-phosphoglycerate  (generic compartment 1)
   Genes: cbbL;rbcL;tll1506

Carbon fixation in photosynthetic organisms
1. mnxr191185, EC 4.1.1.39
   D-ribulose 1,5-bisphosphate + CO2 + H2O ⇌ 2 H(+) + 2 (2R)-3-phosphoglycerate  (generic compartment 1)
   Genes: cbbL;rbcL;tll1506

Lipopolysaccharide biosynthesis
1. mnxr192046, EC 3.5.1.108
   UDP-3-O-[(3R)-3-hydroxytetradecanoyl]-N-acetyl-alpha-D-glucosamine + H2O ⇌ UDP-3-O-[(3R)-3-hydroxytetradecanoyl]-alpha-D-glucosamine + acetate  (generic compartment 1)
   Genes: lpxC;tlr1790

Citric Acid Cycle
1. mnxr99705, EC 4.2.1.2
   (S)-malate ⇌ fumarate + H2O  (generic compartment 1)
   Genes: fumC;tll1534

Glycerophospholipid metabolism
1. mnxr99876, EC 1.1.1.8, 1.1.1.94, 1.1.5.3
   NADH + H(+) + dihydroxyacetone phosphate ⇌ sn-glycerol 3-phosphate + NAD(+)  (generic compartment 1)
   Genes: gpsA;tll2111

Alternate Carbon Metabolism
1. mnxr99877, EC 1.1.1.49, 1.1.1.8, 1.1.1.94, 1.3.1.20
   H(+) + NADPH + dihydroxyacetone phosphate ⇌ NADP(+) + sn-glycerol 3-phosphate  (generic compartment 1)
   Genes: gpsA;tll2111